reductive TCA cycle I in Coprobacillus cateniformis
Subsystem of Generated by homology with MetaCyc database (JunGeng/Microbiota-D3), a genome-scale metabolic model of Coprobacillus cateniformis. It holds 4 reactions and 3 genes.

1. fumarase;fumarate hydratase;fumarase C;fumarase A;fumarase B (FUMHYDR-RXN), EC 4.2.1.2
   (S)-malate ⇌ fumarate + H2O  (system)
   Genes: HMPREF0273_RS0104000

2. citrate hydro-lyase;citrate dehydratase;citrate hydro-lyase (cis-aconitate-forming);aconitase;aconitate hydratase;Cytoplasmic aconitate hydratase (ACONITATEDEHYDR-RXN)
   citrate ⇌ cis-aconitate + H2O  (system)
   Genes: HMPREF0273_RS0106560

3. D-threo-isocitrate hydro-lyase (cis-aconitate-forming);aconitate hydratase;aconitase (ACONITATEHYDR-RXN)
   cis-aconitate + H2O ⇌ D-threo-isocitrate  (system)
   Genes: HMPREF0273_RS0106560

4. pyruvate synthase;pyruvate:ferredoxin oxidoreductase;pyruvate ferredoxin oxidoreductase;pyruvate-ferredoxin oxidoreductase (PYRUFLAVREDUCT-RXN), EC 1.2.7.1
   CoA + 2 Oxidized-ferredoxins + pyruvate ⇌ acetyl-CoA + CO2 + H+ + 2 Reduced-ferredoxins  (system)
   Genes: WP_117768902.1